Propanoate metabolism in Vibrio furnissii NCTC 11218
Subsystem of AGORA 1.03 Vibrio furnissii NCTC 11218, a genome-scale metabolic model of Vibrio furnissii NCTC 11218. It holds 15 reactions and 28 genes.

1. 2-Hydroxybutyrate:NAD+ Oxidoreductase, EC 1.1.1.27
   2-Hydroxybutyrate + NAD+ ⇌ 2-Oxobutanoate + H+ + NADH  (cytosol)
   Genes: g.3645.peg.806 or g.3645.peg.3390

2. 2-Oxobutanoate formate lyase, EC 2.3.1, 2.3.1.54
   2-Oxobutanoate + CoA → Formate + Propanoyl-CoA  (cytosol)
   Genes: g.3645.peg.1746 or g.3645.peg.1275 or g.3645.peg.2668 or g.3645.peg.1760 or g.3645.peg.1908 or g.3645.peg.2437

3. 2-Methylcitrate Synthase, EC 2.3.3.5
   H2O + Oxaloacetate + Propanoyl-CoA → 2-methylcitrate(3-) + CoA + H+  (cytosol)
   Genes: g.3645.peg.444 or g.3645.peg.1347

4. 2-methylcitrate dehydratase, EC 4.2.1.79
   2-methylcitrate(3-) → (Z)-but-2-ene-1,2,3-tricarboxylate + H2O  (cytosol)
   Genes: g.3645.peg.108

5. 2-methylisocitrate dehydratase
   (Z)-but-2-ene-1,2,3-tricarboxylate + H2O → (2S,3R)-3-hydroxybutane-1,2,3-tricarboxylate  (cytosol)

6. methylisocitrate lyase, EC 4.1.3.30
   (2S,3R)-3-hydroxybutane-1,2,3-tricarboxylate ⇌ pyruvate + Succinate  (cytosol)
   Genes: g.3645.peg.490

7. Malonyl CoA pyruvate carboxytransferase
   Malonyl-CoA + pyruvate ⇌ Acetyl-CoA + Oxaloacetate  (cytosol)
   Genes: g.3645.peg.4336 or g.3645.peg.4320

8. S 2 Methyl 3 oxopropanoyl CoA pyruvate carboxyltransferase
   (S)-methylmalonyl-CoA(5-) + pyruvate ⇌ Oxaloacetate + Propanoyl-CoA  (cytosol)
   Genes: g.3645.peg.4336 or g.3645.peg.4320

9. Phosphate acetyltransferase, EC 2.3.1.222, 2.3.1.8
   phosphate + Propanoyl-CoA → CoA + Propanoyl phosphate  (cytosol)
   Genes: g.3645.peg.118

10. Propionate kinase, EC 2.7.2.15
   ADP + Propanoyl phosphate ⇌ ATP + propionate  (cytosol)
   Genes: g.3645.peg.765 or g.3645.peg.2121

11. Acetate Coenzyme A Ligase (ADP-Forming), EC 6.2.1.13
   ATP + CoA + propionate → ADP + phosphate + Propanoyl-CoA  (cytosol)
   Genes: g.3645.peg.4134 and g.3645.peg.620

12. Acetyl Coenzyme A Synthase (Propionate), EC 6.2.1.17
   ATP + CoA + propionate → AMP + Propanoyl-CoA + Diphosphate  (cytosol)
   Genes: g.3645.peg.620

13. Acetoacetyl Coenzyme A:Acetate Coa-Transferase, EC 6.2.1.16
   acetoacetate + ATP + CoA → Acetoacetyl-CoA + AMP + Diphosphate  (cytosol)
   Genes: g.3645.peg.2201 or (unknown gene and (g.3645.peg.4274 or g.3645.peg.4180 or g.3645.peg.1421 or g.3645.peg.1207 or g.3645.peg.2082))

14. methylmalonyl-CoA epimerase, EC 5.1.99.1
   (R)-methylmalonyl-CoA(5-) ⇌ (S)-methylmalonyl-CoA(5-)  (cytosol)
   Genes: g.3645.peg.2875

15. 3-Oxopropanoate:NADP+ oxidoreductase (decarboxylating, CoA-acetylating)
   CoA + 3-oxopropanoate + NADP+ ⇌ H+ + Malonyl-CoA + NADPH  (cytosol)
   Genes: g.3645.peg.81 or g.3645.peg.317

Genes: g.3645.peg.806, g.3645.peg.3390, g.3645.peg.2201, g.3645.peg.4274, g.3645.peg.4180, g.3645.peg.1421, g.3645.peg.1207, g.3645.peg.2082, g.3645.peg.4134, g.3645.peg.620, g.3645.peg.4336, g.3645.peg.4320, g.3645.peg.108, g.3645.peg.490, g.3645.peg.444, g.3645.peg.1347, g.3645.peg.2875, g.3645.peg.81, g.3645.peg.317, g.3645.peg.1746, g.3645.peg.1275, g.3645.peg.2668, g.3645.peg.1760, g.3645.peg.1908, g.3645.peg.2437, g.3645.peg.765, g.3645.peg.2121, g.3645.peg.118